Path2Models BMID000000142621: beta-Alanine metabolism
Organism: Thermacetogenium phaeum (strain ATCC BAA-254 / DSM 12270 / PB)
6 reactions and 7 genes.
The model assigns no subsystems; reactions are grouped by the KEGG pathway of their KEGG reaction, so a group may be only a fragment of its pathway. Arrows are two-way because the pipeline did not curate directions.

reaction | equation | compartment | EC | gene rule | PMID
MNXR1580_i: 5,6-Dihydrouracil amidohydrolase | H2O + 5,6-dihydrouracil <-> H(+) + N-carbamoyl-beta-alaninate | intracellular | 3.5.2.2 | Tph_c27050 | -
MNXR4895_i: S-adenosylmethioninamine:spermidine 3-aminopropyltransferase | H(+) + 5'-S-methyl-5'-thioadenosine + spermine(4+) <-> spermidine(3+) + S-adenosylmethioninaminium | intracellular | 2.5.1.16, 2.5.1.22 | Tph_c09810 or Tph_c14600 or Tph_c15030 | -
MNXR32735_i: beta-alanine:2-oxoglutarate aminotransferase | 3-oxopropanoate + L-glutamate <-> beta-alanine zwitterion + 2-oxoglutarate | intracellular | 2.6.1.19, 2.6.1.55 | Tph_c22330 | -
MNXR4088_i: (R)-Pantoate:beta-alanine ligase (AMP-forming) | H(+) + diphosphate(3-) + AMP + (R)-pantothenate <-> beta-alanine zwitterion + ATP + (R)-pantoate | intracellular | 6.3.2.1 | Tph_c26710 | -
MNXR855_i: L-aspartate 1-carboxy-lyase (beta-alanine-forming) | H(+) + L-aspartate(1-) <-> CO(2) + beta-alanine zwitterion | intracellular | 4.1.1.11, 4.1.1.15 | Tph_c26700 | -
MNXR738_i: L-Alanine:3-oxopropanoate aminotransferase | 3-oxopropanoate + L-alanine zwitterion <-> beta-alanine zwitterion + pyruvate | intracellular | 2.6.1.18 | Tph_c22330 | -